Lipopolysaccharide biosynthesis in Bacteroides salanitronis (strain DSM 18170 / JCM 13567 / BL78)
Subsystem of Path2Models BMID000000141882, a genome-scale metabolic model of Bacteroides salanitronis (strain DSM 18170 / JCM 13567 / BL78). It holds 8 reactions and 15 genes.
The model assigns no subsystems; reactions are grouped by the KEGG pathway of their KEGG reaction, so a group may be only a fragment of its pathway. Arrows are two-way because the pipeline did not curate directions.

reaction | equation | compartment | EC | gene rule | PMID
MNXR3175_i: 3-Deoxy-D-manno-octulosonate-8-phosphate 8-phosphohydrolase | phosphate + 3-deoxy-D-manno-octulosonate ⇌ 8-phosphonato-3-deoxy-D-manno-oct-2-ulosonate(3-) + H2O | intracellular | 3.1.3.45 | Bacsa_0073 or Bacsa_2937 or MetaCyc_GHA0_166_MONOMER or MetaCyc_GHA0_3097_MONOMER | -
MNXR5010_i: ATP:2,3,2',3'-tetrakis(3-hydroxytetradecanoyl)-D-glucosaminyl-beta-D-1,6-glucosaminyl-alpha-phosphate 4-O'-phosphotransferase | H(+) + lipid IVA(4-) + ADP ⇌ lipid A disaccharide + ATP | intracellular | 2.7.1.130 | Bacsa_2584 or MetaCyc_GHA0_2723_MONOMER | -
MNXR55674_i: UDP-2,3-bis(3-hydroxytetradecanoyl)glucosamine:2,3-bis-(3-hydroxytetradecanoyl)-alpha-D-glucosaminyl-1-phosphate 2,3-bis(3-hydroxytetradecanoyl)-glucosaminyltransferase | H(+) + lipid A disaccharide + UDP ⇌ UDP-2,3-bis(3-hydroxytetradecanoyl)-D-glucosamine(2-) + lipid X(2-) | intracellular | 2.4.1.182 | Bacsa_1490 or MetaCyc_GHA0_1602_MONOMER | -
MNXR5314_i: UDP-2,3-bis[(3R)-3-hydroxymyristoyl]-alpha-D-glucosamine 2,3-bis[(3R)-3-hydroxymyristoyl]-beta-D-glucosaminyl 1-phosphate phosphohydrolase | 2 H(+) + lipid X(2-) + UMP(2-) ⇌ UDP-2,3-bis(3-hydroxytetradecanoyl)-D-glucosamine(2-) + H2O | intracellular | 3.6.1.54 | Bacsa_1751 | -
MNXR36061_i: (3R)-3-hydroxymyristoyl-[acyl-carrier protein]:UDP-3-O-[(3R)-3-hydroxymyristoyl]-alpha-D-glucosamine N-acetyltransferase | UDP-2,3-bis(3-hydroxytetradecanoyl)-D-glucosamine(2-) + holo-[acyl-carrier protein] ⇌ (3R)-3-Hydroxytetradecanoyl-[acyl-carrier protein] + UDP-3-O-[(3R)-3-hydroxytetradecanoyl]-D-glucosamine(1-) | intracellular | 2.3.1.191 | Bacsa_3387 | -
MNXR36064_i: (R)-3-Hydroxytetradecanoly-[acyl-carrier-protein]:UDP-N-acetyl-glucosamine 3-O-(3-hydroxytetradecanoyl)transferase | UDP-3-O-[(3R)-3-hydroxytetradecanoyl]-N-acetyl-alpha-D-glucosamine + holo-[acyl-carrier protein] ⇌ (3R)-3-Hydroxytetradecanoyl-[acyl-carrier protein] + UDP-N-acetyl-alpha-D-glucosamine(2-) | intracellular | 2.3.1.129 | Bacsa_1647 or Bacsa_3385 | -
MNXR56025_i: UDP-3-O-[(3R)-3-hydroxymyristoyl]-N-acetylglucosamine amidohydrolase | H2O + UDP-3-O-[(3R)-3-hydroxytetradecanoyl]-N-acetyl-alpha-D-glucosamine ⇌ UDP-3-O-[(3R)-3-hydroxytetradecanoyl]-D-glucosamine(1-) + acetate | intracellular | 3.5.1.108 | Bacsa_3386 or MetaCyc_GHA0_3558_MONOMER | -
MNXR37169_i: R05146 | (KDO)2-(lauroyl)-lipid IVA + holo-[acyl-carrier protein] ⇌ a dodecanoyl-[acp] + (KDO)2-lipid IVA | intracellular | 2.3.1.- | Bacsa_2190 | -

Genes: Bacsa_0073, Bacsa_2937, MetaCyc_GHA0_166_MONOMER, MetaCyc_GHA0_3097_MONOMER, Bacsa_2584, MetaCyc_GHA0_2723_MONOMER, Bacsa_1490, MetaCyc_GHA0_1602_MONOMER, Bacsa_2190, Bacsa_1751, Bacsa_3387, Bacsa_3386, MetaCyc_GHA0_3558_MONOMER, Bacsa_1647, Bacsa_3385